AGORA2 Enterococcus faecalis UAA905: genome-scale metabolic model of Enterococcus faecalis UAA905 (version 2.01)
AGORA2 reconstructs the metabolism of human-associated microbes: drafts from KBase/ModelSEED refined with the DEMETER pipeline (Heinken et al. 2023, PMID 36658342).

The model has 1244 reactions, 1070 metabolites and 780 genes. Metabolites by compartment: cytosol 903, extracellular space 167.

Subsystems (reactions, genes):
- Exchange/demand reaction: 183, 117
- Transport, extracellular: 173, 180
- Glycerophospholipid metabolism: 157, 22
- Fatty acid synthesis: 109, 6
- Nucleotide interconversion: 70, 35
- Cell wall biosynthesis: 64, 31
- Glycolysis/gluconeogenesis: 30, 35
- Ubiquinone and other terpenoid-quinone biosynthesis: 24, 11
- Folate metabolism: 22, 15
- Pyrimidine synthesis: 22, 16
- Pentose phosphate pathway: 21, 17
- Pyruvate metabolism: 20, 24
- Peptide metabolism: 18, 2
- Valine, leucine, and isoleucine metabolism: 16, 8
- Pyrimidine catabolism: 16, 12
- Arginine and proline metabolism: 15, 19
- Purine catabolism: 12, 12
- Methionine and cysteine metabolism: 12, 17
- Glycine, serine, alanine, and threonine metabolism: 12, 10
- Terpenoid backbone biosynthesis: 12, 6
- Vitamin B12 metabolism: 11, 1
- Aminosugar metabolism: 11, 14
- Purine synthesis: 11, 13
- Reactions with no subsystem: 11, 10
- Phenylalanine metabolism: 11, 13
- NAD metabolism: 11, 9
- Starch and sucrose metabolism: 10, 11
- Inositol phosphate metabolism: 9, 6
- CoA synthesis: 9, 10
- Thiamine metabolism: 9, 11
- Galactose metabolism: 8, 13
- Lysine metabolism: 7, 6
- Glutamate metabolism: 7, 8
- Heme synthesis: 7, 1
- Fructose and mannose metabolism: 7, 6
- Alanine and aspartate metabolism: 6, 7
- Drug metabolism: 6, 7
- Vitamin B2 metabolism: 6, 7
- Tyrosine metabolism: 5, 7
- Pentose and glucuronate interconversions: 5, 7
- Squalene and cholesterol synthesis: 5, 5
- Propanoate metabolism: 4, 4
- Nucleotide salvage pathway: 4, 5
- Glutathione metabolism: 4, 4
- Citric acid cycle: 4, 6
- Cholesterol metabolism: 4, 5
- Urea cycle: 4, 2
- Vitamin B6 metabolism: 3, 2
- Fatty acid oxidation: 3, 5
- Butanoate metabolism: 3, 2
- Biotin metabolism: 3, 4
- Plant polysaccharide degradation: 3, 0
- Glyoxylate and dicarboxylate metabolism: 3, 2
- ROS detoxification: 3, 3
- Nucleotide sugar metabolism: 2, 3
- tRNA Charging: 2, 1
- Selenoamino acid metabolism: 2, 2
- Unassigned: 2, 5
- Benzoate degradation: 1, 1
- Aminobenzoate degradation: 1, 1
- Ascorbate and aldarate metabolism: 1, 1
- Tetrahydrobiopterin metabolism: 1, 1
- Miscellaneous: 1, 0
- Biosynthesis of siderophore group nonribosomal peptides: 1, 1
- Oxidative phosphorylation: 1, 1
- Lipoate metabolism: 1, 2
- Lipopolysaccharide biosynthesis: 1, 1
- Others: 1, 1
- Sulfur metabolism: 1, 2